A KEGG organism pathway
Organism: Francisella hispaniensis FSC454 (Prokaryotes > Bacteria > other Gammaproteobacteria > Francisella)
Projected from a reference pathway through KEGG orthologs, so not all of it need apply to this organism.

Reaction sequence 1 (genes listed for only part of it):
1) L-Glutamate => L-Glutamyl-tRNA(Glu). tRNA(Glu) + L-Glutamate + ATP <=> L-Glutamyl-tRNA(Glu) + Diphosphate + AMP (R05578, EC 6.1.1.17). Catalysed by glutamyl-tRNA synthetase: FSC454_01035.
2) L-Glutamyl-tRNA(Glu) => (S)-4-Amino-5-oxopentanoate. L-Glutamyl-tRNA(Glu) + NADPH + H+ <=> (S)-4-Amino-5-oxopentanoate + tRNA(Glu) + NADP+ (R04109, EC 1.2.1.70). Catalysed by glutamyl-tRNA reductase: FSC454_07980.
3) (S)-4-Amino-5-oxopentanoate => 5-Aminolevulinate. 5-Aminolevulinate <=> (S)-4-Amino-5-oxopentanoate (R02272, EC 5.4.3.8). Catalysed by glutamate-1-semialdehyde 2,1-aminomutase: FSC454_05145.
4) 5-Aminolevulinate => Porphobilinogen. 2 5-Aminolevulinate <=> Porphobilinogen + 2 H2O (R00036, EC 4.2.1.24). Catalysed by porphobilinogen synthase: FSC454_04005.
5) Porphobilinogen => Hydroxymethylbilane. 4 Porphobilinogen + H2O <=> Hydroxymethylbilane + 4 Ammonia (R00084, EC 2.5.1.61). Catalysed by hydroxymethylbilane synthase: FSC454_00585.
6) Hydroxymethylbilane => Uroporphyrinogen III. Hydroxymethylbilane <=> Uroporphyrinogen III + H2O (R03165, EC 4.2.1.75). Catalysed by uroporphyrinogen-III synthase: FSC454_07090.
7) Uroporphyrinogen III => Coproporphyrinogen III. Uroporphyrinogen III <=> Coproporphyrinogen III + 4 CO2 (R03197, EC 4.1.1.37). Catalysed by uroporphyrinogen decarboxylase: FSC454_08630.
8) Coproporphyrinogen III => Protoporphyrinogen IX. Coproporphyrinogen III + Oxygen <=> Protoporphyrinogen IX + 2 CO2 + 2 H2O (R03220, EC 1.3.3.3). Catalysed by coproporphyrinogen III oxidase: FSC454_05020.
9) Protoporphyrinogen IX => Protoporphyrin. Reaction R03222 or R09489 or R12605. No gene is listed for this step.
10) Protoporphyrin => Heme. Protoporphyrin + Fe2+ <=> Heme + 2 H+ (R00310, EC 4.98.1.1). Catalysed by protoporphyrin/coproporphyrin ferrochelatase: FSC454_06375.

Further reactions:
  Coproporphyrin III => Fe-coproporphyrin III. Fe-coproporphyrin III + 2 H+ <=> Coproporphyrin III + Fe2+ (R11329, EC 4.99.1.9). Catalysed by protoporphyrin/coproporphyrin ferrochelatase: FSC454_06375.
  Fe-coproporphyrin III => Heme. Fe-coproporphyrin III + 2 S-Adenosyl-L-methionine <=> Heme + 2 CO2 + 2 5'-Deoxyadenosine + 2 L-Methionine (R12002, EC 1.3.98.6). Catalysed by AdoMet-dependent heme synthase: FSC454_04745.
  Uroporphyrinogen I => Coproporphyrinogen I. Uroporphyrinogen I <=> Coproporphyrinogen I + 4 CO2 (R04972, EC 4.1.1.37). Catalysed by uroporphyrinogen decarboxylase: FSC454_08630.
  Fe2+ => Fe3+. Oxygen + 4 Fe2+ + 4 H+ <=> 4 Fe3+ + 2 H2O (R00078, EC 1.16.3.1). Catalysed by bacterioferritin: FSC454_07275.
  Heme => Heme O. Heme + H2O + trans,trans-Farnesyl diphosphate <=> Heme O + Diphosphate (R07411, EC 2.5.1.141). Catalysed by heme o synthase: FSC454_00915.

Name of this pathway: Porphyrin metabolism - Francisella hispaniensis FSC454
KEGG pathway fhi00860
Class: Metabolism > Metabolism of cofactors and vitamins

Porphyrins are a group of chemical compounds with the backbone ring structure consisting of four linked pyrrole units. Metal complexes of porphyrins, as well as those of corrinoids with the one-carbon shorter ring structure, play important biological roles. They include iron-containing heme, magnesium-containing chlorophyll, nickel-containing coenzyme F430 and cobalt-containing cobamide (such as vitamin B12 coenzyme) as shown in this map.
